One subsystem of Gut microbiome atlas model msp_1634, a genome-scale metabolic model of Slackia piriformis (metagenomic species pangenome msp_1634): 4 reactions.
The model file names no subsystems; reactions are grouped by the subsystem or pathway that their identifiers have in BiGG, VMH, KEGG or MetaCyc, so a group may be only a fragment of its pathway.

1. beta-D-Glucoside glucohydrolase, EC 3.2.1.21
   H2O + CELB -> 2 beta-D-Glucose  (cytosol)

2. 1,4-beta-D-Glucan glucohydrolase, EC 3.2.1.74, 3.2.1.21
   H2O + CELB -> 2 D-Glucose  (cytosol)

3. ATP:alpha-D-glucose-1-phosphate adenyltransferase, EC 2.7.7.27
   ATP + Glucose-1-phosphate <-> PPi + ADPglucose  (cytosol)

4. D-Glucoside glucohydrolase, EC 3.2.1.21
   H2O + D-Glucoside -> D-Glucose + ROH  (cytosol)

Subsystem: Starch and sucrose metabolism